Alternate Carbon Metabolism in Actinomyces polynesiensis MS2
Subsystem of EMBL GEMs Actinomyces polynesiensis MS2, a genome-scale metabolic model of Actinomyces polynesiensis MS2. It holds 66 reactions and 60 genes.
The model file names no subsystems; reactions are grouped by the subsystem or pathway that their identifiers have in BiGG, VMH, KEGG or MetaCyc, so a group may be only a fragment of its pathway.

- H2O + 2-Hydroxyhepta-2-4-dienedioate → 2,4-Dihydroxyhept-2-enedioate in the cytosol. 2hh24dd hydratase, encoded by WP_043535594.1.
- 2,4-Dihydroxyhept-2-enedioate → Pyruvate + Succinic semialdehyde in the cytosol. 2,4-dihydroxyhept-2-ene-1,7-dioic acid aldolase (EC 4.1.2.52), no gene assigned.
- D-Glyceraldehyde + H+ + NADH ⇌ Glycerol + NAD+ in the cytosol. Alcohol dehydrogenase (glycerol) (EC 1.1.1.72), encoded by WP_082031419.1.
- Glycerol + NAD+ → Dihydroxyacetone + H+ + NADH in the cytosol. Glycerol dehydrogenase (EC 1.1.1.6), encoded by WP_052450342.1.
- ATP + Glycerol → ADP + Glycerol 3-phosphate + H+ in the cytosol. Glycerol kinase (EC 2.7.1.30), encoded by WP_043535862.1.
- Glycerol 3-phosphate + H2O → Glycerol + Phosphate in the cytosol. Glycerol-3-phosphatase (EC 3.1.3.21), encoded by WP_082031357.1.
- Allantoate + 2 H+ + 2 H2O → CO2 + 2 Ammonium + (-)-Ureidoglycolate in the cytosol. Allantoate amidohydrolase (EC 3.5.3.9), encoded by WP_052450301.1.
- N-Acetyl-D-mannosamine + ATP → N-Acetyl-D-mannosamine 6-phosphate + ADP + H+ in the cytosol. N-acetyl-D-mannosamine kinase (EC 2.7.1.60), encoded by WP_082031421.1.
- N-Acetyl-D-mannosamine 6-phosphate ⇌ N-Acetyl-D-glucosamine 6-phosphate in the cytosol. N-acetylmannosamine 6-phosphate epimerase (EC 5.1.3.9), no gene assigned.
- L-Arabinose ⇌ L-Ribulose in the cytosol. L-arabinose isomerase (EC 5.3.1.4), encoded by WP_043536328.1.
- ATP + L-Ribulose → ADP + H+ + L-Ribulose 5-phosphate in the cytosol. L-ribulokinase (L-ribulose) (EC 2.7.1.16), encoded by WP_043534080.1 or WP_043536760.1.
- L-Ribulose 5-phosphate ⇌ D-Xylulose 5-phosphate in the cytosol. L-ribulose-phosphate 4-epimerase (EC 5.1.3.4), encoded by WP_043536326.1.
- L-Arginine + H2O → L-Citrulline + Ammonium in the cytosol. Arginine deiminase (EC 3.5.3.6), encoded by WP_052450812.1.
- H2O + Cyclic diguanosine monophosphate → H+ + 5-Phosphoguanylyl(3->5)guanosine in the cytosol. 3,5-cyclic-nucleotide phosphodiesterase, encoded by WP_043534623.1 or WP_043535705.1 or WP_052450494.1 or WP_052450888.1.
- ATP + Deoxyribose → 2-Deoxy-D-ribose 5-phosphate + ADP + H+ in the cytosol. Deoxyribokinase (EC 2.7.1.15), encoded by WP_043534010.1.
- 2-Deoxy-D-ribose 5-phosphate → Acetaldehyde + Glyceraldehyde 3-phosphate in the cytosol. Deoxyribose-phosphate aldolase (EC 4.1.2.4), encoded by WP_043534008.1 or WP_043535904.1.
- Acetaldehyde + H2O + NAD+ → Acetate + 2 H+ + NADH in the cytosol. Aldehyde dehydrogenase (acetaldehyde, NAD) (EC 1.2.1.5), encoded by WP_074015386.1.
- D-Tagatose 1,6-biphosphate ⇌ Dihydroxyacetone phosphate + Glyceraldehyde 3-phosphate in the cytosol. Tagatose-bisphosphate aldolase (EC 4.1.2.40), no gene assigned.
- D-tartrate → H2O + Oxaloacetate in the cytosol. D(-)-tartrate dehydratase (EC 4.2.1.81), encoded by WP_043536296.1.
- H2O + Sucrose 6-phosphate → D-Fructose + D-Glucose 6-phosphate in the cytosol. Beta-fructofuranosidase (EC 3.2.1.26), encoded by WP_052450465.1.
- ATP + D-Fructose → ADP + D-Fructose 6-phosphate + H+ in the cytosol. Hexokinase (D-fructose:ATP) (EC 2.7.1.4), encoded by WP_043535977.1.
- D-Fructose 6-phosphate + H2O → D-Fructose + Phosphate in the cytosol. D-fructose 6-phosphate phosphatase, encoded by WP_082031357.1.
- D-Glucose ⇌ D-Fructose in the cytosol. Xylose isomerase (EC 5.3.1.5), encoded by WP_043534787.1.
- D-Mannose 6-phosphate ⇌ D-Fructose 6-phosphate in the cytosol. Mannose-6-phosphate isomerase (EC 5.3.1.8), encoded by WP_043534045.1 or WP_043534821.1 or WP_043535895.1 or WP_082031313.1.
- D-Glucose 1-phosphate ⇌ D-Glucose 6-phosphate in the cytosol. Phosphoglucomutase (EC 5.4.2.5), encoded by WP_043534928.1 or WP_043536229.1.
- D-Glucose 6-phosphate + UDPglucose → H+ + Alpha,alpha'-Trehalose 6-phosphate + UDP in the cytosol. Alpha,alpha-trehalose-phosphate synthase (UDP-forming) (EC 2.4.1.15), encoded by WP_082031383.1.
- H2O + Alpha,alpha'-Trehalose 6-phosphate → D-Glucose 6-phosphate + D-Glucose in the cytosol. Trehalose-6-phosphate hydrolase (EC 3.2.1.93), encoded by WP_082031353.1.
- H2O + Alpha,alpha'-Trehalose 6-phosphate → Phosphate + Trehalose in the cytosol. Trehalose-phosphatase (EC 3.1.3.12), encoded by WP_043534691.1.
- Trehalose ⇌ Maltose in the cytosol. Maltose trehalose isomerase (EC 5.4.99.16), encoded by WP_043535526.1 or WP_043535537.1.
- ATP + D-Fructose 1-phosphate → ADP + D-Fructose 1,6-bisphosphate + H+ in the cytosol. Fructose-1-phosphate kinase (EC 2.7.1.56), encoded by WP_082031582.1.
- D-Glucosamine 6-phosphate + H2O → D-Fructose 6-phosphate + Ammonium in the cytosol. Glucosamine-6-phosphate deaminase (EC 3.5.99.6), encoded by WP_043536759.1.
- Beta D-Galactose → D-Galactose in the periplasm. Aldose-1-epimerase (EC 5.1.3.3), encoded by WP_082031605.1.
- H2O + Melibiose → D-Galactose + D-Glucose in the cytosol. A-galactosidase (melibiose) (EC 3.2.1.22), encoded by WP_043534062.1 or WP_052450585.1.
- ATP + D-Galactose ⇌ ADP + Alpha-D-Galactose 1-phosphate + H+ in the cytosol. Galactokinase (EC 2.7.1.6), encoded by WP_082031607.1.
- ATP + D-Gluconate → 6-Phospho-D-gluconate + ADP + H+ in the cytosol. Gluconokinase (EC 2.7.1.12), encoded by WP_043534493.1.
- D-Glucuronate ⇌ D-Fructuronate in the cytosol. Glucuronate isomerase (D-glucuronate) (EC 5.3.1.12), no gene assigned.
- D-Mannonate + NAD+ ⇌ D-Fructuronate + H+ + NADH in the cytosol. Mannonate oxidoreductase (EC 1.1.1.57), encoded by WP_043534799.1.
- Hydroxypyruvate ⇌ 2-Hydroxy-3-oxopropanoate in the cytosol. Hydroxypyruvate isomerase (EC 5.3.1.22), encoded by WP_043535103.1.
- 2-Hydroxy-3-oxopropanoate + H+ + NADH ⇌ (R)-Glycerate + NAD+ in the cytosol. Tartronate semialdehyde reductase (EC 1.1.1.60), no gene assigned.
- Myo-Inositol + NADP+ ⇌ H+ + NADPH + 2-Inosose in the cytosol. Ketoinositol reductase, encoded by WP_043534734.1 or WP_082031428.1.
- H2O + Lactose → D-Galactose + D-Glucose in the cytosol. B-galactosidase (EC 3.2.1.23), encoded by WP_082031144.1.
- H+ + L-Lactaldehyde + NADH ⇌ (S)-Propane-1,2-diol + NAD+ in the cytosol. Lacaldehyde reductase (S-propane-1,2-diol forming) (EC 1.1.1.77), encoded by WP_074015386.1.
- H2O + Maltoheptaose → D-Glucose + Maltohexaose in the cytosol. Maltodextrin glucosidase (maltoheptaose) (EC 3.2.1.20), encoded by WP_052450585.1 or WP_082031353.1.
- H2O + Maltohexaose → D-Glucose + Maltopentaose in the cytosol. Maltodextrin glucosidase (maltohexaose) (EC 3.2.1.20), encoded by WP_052450585.1 or WP_082031353.1.
- H2O + Maltopentaose → D-Glucose + Maltotetraose in the cytosol. Maltodextrin glucosidase (maltopentaose) (EC 3.2.1.74), encoded by WP_052450585.1 or WP_082031353.1.
- H2O + Maltotetraose → D-Glucose + Maltotriose in the cytosol. Maltodextrin glucosidase (maltotetraose), encoded by WP_052450585.1 or WP_052450800.1 or WP_082031353.1.
- H2O + Maltotriose → D-Glucose + Maltose in the cytosol. Maltodextrin glucosidase (maltotriose) (EC 3.2.1.20), encoded by WP_052450585.1 or WP_052450800.1 or WP_082031353.1.
- H+ + (S)-Methylmalonyl-CoA → CO2 + Propanoyl-CoA in the cytosol. Methylmalonyl-CoA decarboxylase (EC 4.1.1.9), no gene assigned.
- 2-Oxobutanoate + CoA + Ferredoxin (oxidized form 4:2) ⇌ CO2 + H+ + Propanoyl-CoA + Ferredoxin (reduced form 4:2) in the cytosol. Pyruvate synthase, no gene assigned.
- 3-Methyl-2-oxobutanoate + CoA + Ferredoxin (oxidized form 4:2) ⇌ CO2 + H+ + Isobutyryl-CoA + Ferredoxin (reduced form 4:2) in the cytosol. 3-methyl-2-oxobutanoate dehydrogenase (ferredoxin), no gene assigned.
- D-Mannonate → 2-Dehydro-3-deoxy-D-gluconate + H2O in the cytosol. D-mannonate hydrolyase (EC 4.2.1.8), no gene assigned.
- 2-Oxobutanoate + CoA → Formate + Propanoyl-CoA in the cytosol. 2-Oxobutanoate formate lyase (EC 2.3.1.54), encoded by WP_043535476.1 or (WP_043535476.1 and WP_052450634.1).
- ATP + D-Tagatose 6-phosphate → ADP + H+ + D-Tagatose 1,6-biphosphate in the cytosol. Phosphofructokinase (EC 2.7.1.56), encoded by WP_043534548.1 or WP_043535946.1 or WP_082031582.1.
- 2-Phosphoglycolate + H2O → Glycolate + Phosphate in the cytosol. Phosphoglycolate phosphatase (EC 3.1.3.18), encoded by WP_043536010.1 or WP_074015315.1.
- Glycolate + Ubiquinone-8 → Glyoxylate + Ubiquinol-8 in the cytosol. Glycolate oxidase, encoded by WP_082031261.1.
- Glycolate + Menaquinone 8 → Glyoxylate + Menaquinol 8 in the cytosol. Glycolate oxidase, encoded by WP_082031261.1.
- 2-Demethylmenaquinone 8 + Glycolate → 2-Demethylmenaquinol 8 + Glyoxylate in the cytosol. Glycolate oxidase, encoded by WP_082031261.1.
- D-Mannose 1-phosphate ⇌ D-Mannose 6-phosphate in the cytosol. Phosphomannomutase (EC 5.4.2.8), encoded by WP_043535901.1 or WP_043536229.1.
- H2O + D-Mannose 6-phosphate → D-Mannose + Phosphate in the cytosol. Mannose 6-phosphate phosphatase, encoded by WP_082031357.1 or WP_082031536.1.
- ATP + D-Mannose → ADP + H+ + D-Mannose 6-phosphate in the cytosol. Hexokinase (D-mannose:ATP) (EC 2.7.1.7), no gene assigned.
- H2O + Sucrose → D-Fructose + D-Glucose in the cytosol. Sucrose hydrolyzing enzyme (EC 3.2.1.48), encoded by WP_052450465.1 or WP_082031353.1.
- UDPglucose ⇌ UDPgalactose in the cytosol. UDPglucose 4-epimerase (EC 5.1.3.2), encoded by WP_043536038.1.
- D-Xylose ⇌ D-Xylulose in the cytosol. Xylose isomerase (EC 5.3.1.5), encoded by WP_043534787.1.
- ATP + D-Xylulose → ADP + H+ + D-Xylulose 5-phosphate in the cytosol. Xylulokinase (EC 2.7.1.17), encoded by WP_043534080.1 or WP_043534778.1.
- H2O + Alpha-D-Ribose 5-phosphate → Phosphate + D-Ribose in the cytosol. Ribose 5-phosphate phosphatase, encoded by WP_082031357.1.
- ATP + D-Ribose → ADP + H+ + Alpha-D-Ribose 5-phosphate in the cytosol. Ribokinase (EC 2.7.1.15), encoded by WP_052450533.1.